Porphyrin and chlorophyll metabolism in Bacillus tusciae (strain DSM 2912 / NBRC 15312 / T2)
Subsystem of Path2Models BMID000000140889, a genome-scale metabolic model of Bacillus tusciae (strain DSM 2912 / NBRC 15312 / T2). It holds 39 reactions and 28 genes.
The model assigns no subsystems; reactions are grouped by the KEGG pathway of their KEGG reaction, so a group may be only a fragment of its pathway. Arrows are two-way because the pipeline did not curate directions.

reaction | equation | compartment | EC | gene rule | PMID
protoheme IX farnesyltransferase | H2O + heme b + Farnesyl diphosphate ⇌ diphosphate(3-) + ferroheme o | intracellular | 2.5.1.- | Btus_0331 | -
R07412 | ferroheme o ⇌ heme a | intracellular | - | Btus_0330 | -
L-glutamate:tRNA(Glu) ligase (AMP-forming) | ATP + L-glutamate + tRNA(Glu) ⇌ diphosphate(3-) + AMP + L-glutamyl-tRNA(Glu) | intracellular | 6.1.1.17, 6.1.1.24 | Btus_0613 or Btus_0129 | -
L-glutamate-semialdehyde: NADP+ oxidoreductase(L-glutamyl-tRNA(Glu)-forming) | H(+) + NADPH + L-glutamyl-tRNA(Glu) ⇌ (S)-4-amino-5-oxopentanoic acid zwitterion + NADP(+) + tRNA(Glu) | intracellular | 1.2.1.70 | Btus_0649 | -
(S)-4-Amino-5-oxopentanoate 4,5-aminomutase | 5-aminolevulinate ⇌ (S)-4-amino-5-oxopentanoic acid zwitterion | intracellular | 5.4.3.8 | Btus_0656 or Btus_1082 | -
R05812 | H(+) + cobalt-precorrin-6A + NADPH ⇌ NADP(+) + cobalt-dihydro-precorrin 6 | intracellular | 1.3.1.54 | Btus_0404 | -
precorrin-6Y:NADP+ oxidoreductase | H(+) + H(+) + precorrin-6A + NADPH ⇌ NADP(+) + precorrin-6B | intracellular | 1.3.1.54 | Btus_0404 | -
S-Adenosyl-L-methionine:1-precorrin-6Y C5,15-methyltransferase (C-12-decarboxylating) | 2 H(+) + CO(2) + precorrin-8X(7-) + 2 S-adenosyl-L-homocysteine ⇌ 2 S-adenosyl-L-methionine + precorrin-6B | intracellular | 2.1.1.132 | Btus_0407 | -
coproporphyrinogen-III:S-adenosyl-L-methionine oxidoreductase(decarboxylating) | 2 CO(2) + 2 5'-deoxyadenosine + protoporphyrinogen(2-) + 2 L-methionine zwitterion ⇌ 2 S-adenosyl-L-methionine + coproporphyrinogen III(4-) | intracellular | 1.3.99.22 | Btus_1224 | -
S-adenosyl-L-methionine:uroporphyrin-III C-methyltransferase | H(+) + 2 S-adenosyl-L-homocysteine + dihydrosirohydrochlorin ⇌ 2 S-adenosyl-L-methionine + uroporphyrinogen III(8-) | intracellular | 2.1.1.107 | Btus_0653 | -
S-adenosyl-L-methionine:cobalt-factor-II C20-methyltransferase | H(+) + S-adenosyl-L-homocysteine + cobalt-factor III ⇌ S-adenosyl-L-methionine + cobalt-sirohydrochlorin | intracellular | 2.1.1.151 | Btus_0408 | -
R05809 | S-adenosyl-L-homocysteine + cobalt-precorrin 4 ⇌ S-adenosyl-L-methionine + cobalt-precorrin 3 | intracellular | 2.1.1.131 | Btus_0413 | -
cobalt-precorrin-4 methyltransferase | H(+) + S-adenosyl-L-homocysteine + cobalt-precorrin 5 ⇌ S-adenosyl-L-methionine + cobalt-precorrin 4 | intracellular | 2.1.1.133 | Btus_0409 | -
S-adenosyl-L-methionine:precorrin-4 C20-methyltransferase | H(+) + precorrin-3A(7-) + S-adenosyl-L-homocysteine ⇌ S-adenosyl-L-methionine + dihydrosirohydrochlorin | intracellular | 2.1.1.130 | Btus_0408 | -
S-adenosyl-L-methionine:precorrin-3B C17-methyltransferase | 2 H(+) + precorrin-4(8-) + S-adenosyl-L-homocysteine ⇌ precorrin-3B(7-) + S-adenosyl-L-methionine | intracellular | 2.1.1.131 | Btus_0413 | -
S-adenosyl-L-methionine:precorrin-4 C11 methyltransferase | H(+) + precorrin-5(8-) + S-adenosyl-L-homocysteine ⇌ precorrin-4(8-) + S-adenosyl-L-methionine | intracellular | 2.1.1.133 | Btus_0409 | -
S-adenosyl-L-methionine:cobalt-precorrin-5B (C1)-methyltransferase | 2 H(+) + S-adenosyl-L-homocysteine + cobalt-precorrin-6A ⇌ S-adenosyl-L-methionine + Cobalt-precorrin 5B | intracellular | 2.1.1.195 | Btus_0406 | -
cobalt-precorrin 5A acylhydrolase | H(+) + acetaldehyde + Cobalt-precorrin 5B ⇌ 2 H(+) + H2O + cobalt-precorrin 5 | intracellular | 3.7.1.12 | Btus_0410 | -
S-Adenosyl-L-methionine:uroporphyrin-III C-methyltransferase | H(+) + NADH(2-) + sirohydrochlorin ⇌ NAD(+) + dihydrosirohydrochlorin | intracellular | 1.3.1.76, 2.1.1.107 | Btus_0651 | -
sirohydrochlorin cobalt-lyase | H(+) + cobalt-sirohydrochlorin ⇌ Co(2+) + sirohydrochlorin | intracellular | 4.99.1.3 | Btus_0412 | -
S-Adenosyl-L-methionine:uroporphyrin-III C-methyltransferase | H(+) + 2 H(+) + siroheme ⇌ Fe(2+) + sirohydrochlorin | intracellular | 4.99.1.4 | Btus_0651 | -
Hydroxymethylbilane hydro-lyase(cyclizing) | H2O + uroporphyrinogen III(8-) ⇌ preuroporphyrinogen(8-) | intracellular | 4.2.1.75 | Btus_0653 | -
porphobilinogen:(4-[2-carboxyethyl]-3-[carboxymethyl]pyrrol-2-yl)methyltransferase (hydrolysing) | H2O + 4 porphobilinogen(1-) ⇌ 4 NH4(+) + preuroporphyrinogen(8-) | intracellular | 2.5.1.61, 4.2.1.24, 4.3.1.8 | Btus_0652 | -
Coproporphyrinogen:oxygen oxidoreductase(decarboxylating) | 2 H(+) + dioxygen + coproporphyrinogen III(4-) ⇌ 2 CO(2) + 2 H2O + protoporphyrinogen(2-) | intracellular | 1.3.3.3 | Btus_1224 | -
L-threonine-O-3-phosphate carboxy-lyase | H(+) + O-phosphonato-L-threonine(2-) ⇌ CO(2) + (R)-1-ammoniopropan-2-yl phosphate(1-) | intracellular | 4.1.1.81 | Btus_0419 | -
adenosylcobyric acid:(R)-1-aminopropan-2-yl phosphate ligase | H(+) + ADP + adenosylcobinamide phosphate(1-) + phosphate ⇌ (R)-1-ammoniopropan-2-yl phosphate(1-) + ATP + adenosylcobyrate | intracellular | 6.3.1.10 | Btus_0417 | -
R05225 | 4 H(+) + 4 ADP + adenosylcobyrate + 4 L-glutamate + 4 phosphate ⇌ adenosylcob(III)yrinate a,c-diamide + 4 H2O + 4 ATP + 4 L-glutamine zwitterion | intracellular | 6.3.5.10 | Btus_0415 | -
R05224 | 2 H2O + 2 ATP + 2 L-glutamine zwitterion + hydrogenobyrinate ⇌ 2 H(+) + 2 ADP + 2 L-glutamate + 2 phosphate + hydrogenobyrinate a,c-diamide | intracellular | 6.3.5.9 | Btus_0411 | -
cobyrinate:L-glutamine amido-ligase (ADP-forming) | 2 H(+) + 2 ADP + 2 L-glutamate + 2 phosphate + cob(II)yrinic acid a,c diamide(4-) ⇌ cob(II)yrinate(6-) + 2 H2O + 2 ATP + 2 L-glutamine zwitterion | intracellular | 6.3.5.11 | Btus_0411 | -
R05814 | cob(II)yrinate(6-) ⇌ cobalt-precorrin-8X | intracellular | 5.4.1.2 | Btus_0405 | -
adenosylcobyric acid:(R)-1-aminopropan-2-ol ligase (ADP-forming) | H(+) + adenosylcobinamide + ADP + phosphate ⇌ (2R)-2-hydroxypropylammonium + ATP + adenosylcobyrate | intracellular | 6.3.1.10 | Btus_0417 | -
adenosylcobinamide amidohydrolase | H2O + adenosylcobinamide ⇌ (2R)-2-hydroxypropylammonium + adenosylcobyrate | intracellular | 3.5.1.90 | Btus_0417 | -
R05222 | H(+) + GTP + adenosylcobinamide phosphate(1-) ⇌ diphosphate(3-) + adenosylcobinamide-GDP | intracellular | 2.7.7.62 | Btus_0416 | -
R05223 | H(+) + GMP(3-) + adenosylcobalamin ⇌ adenosylcobinamide-GDP + alpha-ribazole | intracellular | 2.7.8.26 | Btus_0418 | -
5-aminolevulinate hydro-lyase (adding 5-aminolevulinate and cyclizing; porphobilinogen-forming) | H(+) + 2 H2O + porphobilinogen(1-) ⇌ 2 5-aminolevulinate | intracellular | 4.2.1.24 | Btus_0654 | -
Precorrin 8X 11,12-methylmutase | H(+) + precorrin-8X(7-) ⇌ hydrogenobyrinate | intracellular | 5.4.1.2 | Btus_0405 | -
Nicotinate-nucleotide:dimethylbenzimidazole phospho-D-ribosyltransferase | H(+) + alpha-ribazole 5'-phosphate(2-) + nicotinate ⇌ 5,6-dimethylbenzimidazole + nicotinate beta-D-ribonucleotide | intracellular | 2.4.2.21 | Btus_0414 | -
R05221 | H(+) + ADP + adenosylcobinamide phosphate(1-) ⇌ ATP + adenosylcobinamide | intracellular | 2.7.1.156 | Btus_0416 | -
R06558 | H(+) + GTP + adenosylcobinamide ⇌ H(+) + GDP(2-) + adenosylcobinamide phosphate(1-) | intracellular | 2.7.1.156 | Btus_0416 | -

Genes: Btus_1224, Btus_0331, Btus_0653, Btus_0652, Btus_0654, Btus_0656, Btus_1082, Btus_0649, Btus_0613, Btus_0129, Btus_0651, Btus_0412, Btus_0408, Btus_0413, Btus_0409, Btus_0404, Btus_0405, Btus_0411, Btus_0415, Btus_0416, Btus_0419, Btus_0418, Btus_0414, Btus_0330, Btus_0417, Btus_0407, Btus_0410, Btus_0406